One subsystem of 1720313.0 (lanl/friendlyNets), a genome-scale metabolic model of Bittarella massiliensis (ex Durand et al. 2017): 6 reactions and 9 genes.
The model file names no subsystems; reactions are grouped by the subsystem or pathway that their identifiers have in BiGG, VMH, KEGG or MetaCyc, so a group may be only a fragment of its pathway.

1. (S)-methylmalonyl-CoA carboxy-lyase (propanoyl-CoA-forming), EC 4.1.1.41, 4.1.1.94, 7.2.4.3
   H+ + D-methylmalonyl-CoA => CO2 + Propionyl-CoA  (cytosol)
   Genes: WP_021658590.1

2. glycerone-phosphate phosphate-lyase (methylglyoxal-forming), EC 4.2.3.3
   Glycerone-phosphate => 2-Oxopropanal + Phosphate  (cytosol)
   Genes: WP_021658297.1

3. aldose reductase (methylglyoxal), EC 1.1.1.-
   NADPH + H+ + 2-Oxopropanal <=> Acetol + NADP  (cytosol)
   Genes: WP_021658244.1 or WP_021659462.1

4. Propionyladenylate:CoA propionyltransferase, EC 6.2.1.1, 6.2.1.17
   Propionyladenylate + CoA => AMP + H+ + Propionyl-CoA  (cytosol)
   Genes: WP_021659190.1 or WP_052537715.1

5. Propane-1,2-diol:NAD+ oxidoreductase, EC 1.1.1.77
   1,2-Propanediol + NAD <=> L-Lactaldehyde + NADH + H+  (cytosol)
   Genes: WP_021659450.1

6. Propane-1,3-diol:NAD+ 1-oxidoreductase, EC 1.1.1.1, 1.1.1.202
   Propanal + NADH + H+ <=> Optal + NAD  (cytosol)
   Genes: WP_052537742.1 or WP_021659157.1

Subsystem: Propanoate metabolism